One subsystem of C_symbiosum (DriesClose/Validation-PaRMMoSaHN), a genome-scale metabolic model of an organism or community that the file does not name: 9 reactions and 9 genes.

- H+ + Octanoyl-ACP + Malonyl-acyl-carrierprotein- -> CO2 + 3-oxodecanoyl-acp + ACP in the cytosol. Octanoyl-[acyl-carrier protein]:malonyl-[acyl-carrier-protein] C-acyltransferase (decarboxylating) (EC 2.3.1.179, 2.3.1.41), encoded by NOEMGP_04060 or NOEMGP_04080 or NOEMGP_09950 or NOEMGP_10575 or NOEMGP_11080 or NOEMGP_14415 or NOEMGP_14435 or NOEMGP_14440.
- Acetyl-CoA + ACP <-> CoA + Acetyl-ACP in the cytosol. acetyl-CoA:[acyl-carrier-protein] S-acetyltransferase (EC 2.3.1.180), encoded by NOEMGP_04060 or NOEMGP_04080 or NOEMGP_09950 or NOEMGP_10575 or NOEMGP_11080 or NOEMGP_14415 or NOEMGP_14435.
- H+ + Malonyl-acyl-carrierprotein- + Acetyl-ACP -> CO2 + Acetoacetyl-ACP + ACP in the cytosol. Acyl-[acyl-carrier-protein]:malonyl-[acyl-carrier-protein] C-acyltransferase (decarboxylating) (EC 2.3.1.179, 2.3.1.41), encoded by NOEMGP_04060 or NOEMGP_04080 or NOEMGP_09950 or NOEMGP_10575 or NOEMGP_11080 or NOEMGP_14415 or NOEMGP_14435 or NOEMGP_14440.
- Malonyl-CoA + ACP -> CoA + Malonyl-acyl-carrierprotein- in the cytosol. Malonyl-CoA:[acyl-carrier-protein] S-malonyltransferase (EC 2.3.1.85, 2.3.1.86), encoded by NOEMGP_04060 or NOEMGP_09950 or NOEMGP_10575 or NOEMGP_11080 or NOEMGP_14430 or NOEMGP_14435.
- H+ + Myristoyl-ACP + Malonyl-acyl-carrierprotein- -> CO2 + 3-oxohexadecanoyl-acp + ACP in the cytosol. Tetradecanoyl-[acyl-carrier protein]:malonyl-[acyl-carrier-protein] C-acyltransferase (decarboxylating) (EC 2.3.1.179, 2.3.1.41), encoded by NOEMGP_04060 or NOEMGP_04080 or NOEMGP_09950 or NOEMGP_10575 or NOEMGP_11080 or NOEMGP_14415 or NOEMGP_14435 or NOEMGP_14440.
- H+ + Dodecanoyl-ACP + Malonyl-acyl-carrierprotein- -> CO2 + 3-oxotetradecanoyl-acp + ACP in the cytosol. dodecanoyl-[acyl-carrier-protein]:malonyl-[acyl-carrier-protein] C-acyltransferase (decarboxylating) (EC 2.3.1.179, 2.3.1.41), encoded by NOEMGP_04060 or NOEMGP_04080 or NOEMGP_09950 or NOEMGP_10575 or NOEMGP_11080 or NOEMGP_14415 or NOEMGP_14435 or NOEMGP_14440.
- H+ + Butyryl-ACP + Malonyl-acyl-carrierprotein- -> CO2 + 3-Oxohexanoyl-[acp] + ACP in the cytosol. butyryl-[acyl-carrier protein]:malonyl-[acyl-carrier-protein] C-acyltransferase (decarboxylating) (EC 2.3.1.179, 2.3.1.41), encoded by NOEMGP_04060 or NOEMGP_04080 or NOEMGP_09950 or NOEMGP_10575 or NOEMGP_11080 or NOEMGP_14415 or NOEMGP_14435 or NOEMGP_14440.
- H+ + Decanoyl-ACP + Malonyl-acyl-carrierprotein- -> CO2 + 3-oxododecanoyl-acp + ACP in the cytosol. Decanoyl-[acyl-carrier protein]:malonyl-[acyl-carrier-protein] C-acyltransferase (decarboxylating) (EC 2.3.1.179, 2.3.1.41), encoded by NOEMGP_04060 or NOEMGP_04080 or NOEMGP_09950 or NOEMGP_10575 or NOEMGP_11080 or NOEMGP_14415 or NOEMGP_14435 or NOEMGP_14440.
- H+ + Hexanoyl-ACP + Malonyl-acyl-carrierprotein- -> CO2 + 3-oxooctanoyl-acp + ACP in the cytosol. hexanoyl-[acyl-carrier protein]:malonyl-[acyl-carrier-protein] C-acyltransferase (decarboxylating) (EC 2.3.1.179, 2.3.1.41), encoded by NOEMGP_04060 or NOEMGP_04080 or NOEMGP_09950 or NOEMGP_10575 or NOEMGP_11080 or NOEMGP_14415 or NOEMGP_14435 or NOEMGP_14440.

Genes: NOEMGP_04060, NOEMGP_04080, NOEMGP_09950, NOEMGP_10575, NOEMGP_11080, NOEMGP_14415, NOEMGP_14435, NOEMGP_14440, NOEMGP_14430

Subsystem: PWY66-429